agita_genomic (mishakula-group/Dechloromonas_agitata_GSM): genome-scale metabolic model of an organism or community that the file does not name
File mcaps_agitata_23_06.xml in the GitHub repository mishakula-group/Dechloromonas_agitata_GSM.
Description: This is a community metabolic model generated with PyCoMo v0.3.0, containing 2 members.
Commnuity members: agitata, mcaps
Model generation date: 27. 06. 2026
Notes of agitata: {'gapseq version': '1.4.0 9d4ff30f; Sequence DB md5sum: 954ab58 (2024-11-06, Bacteria)'}

The model has 6598 reactions, 6165 metabolites and 1284 genes. Metabolites by compartment: fraction_reaction 3739, agitata_c 1273, mcaps_c 707, medium 163, agitata_e 150, mcaps_p 58, mcaps_e 55, agitata_p 15, mcaps_im 2, agitata_bio 1, agitata_medium 1, mcaps_medium 1.
The model file names no subsystems; reactions are grouped by the subsystem or pathway that their identifiers have in BiGG, VMH, KEGG or MetaCyc, so a group may be only a fragment of its pathway.

Subsystems (reactions, genes):
- Exchange and demand reactions: 3910, 0
- Transport: 1442, 843
- Reactions with no subsystem: 105, 125
- Cofactor and Prosthetic Group Biosynthesis: 68, 61
- Nucleotide Salvage Pathway: 57, 18
- Glycolysis / Gluconeogenesis: 31, 24
- Fatty acid biosynthesis: 31, 23
- Arginine and proline metabolism: 30, 20
- Alternate Carbon Metabolism: 25, 25
- Cell Envelope Biosynthesis: 21, 17
- Purine metabolism: 19, 11
- Membrane Lipid Metabolism: 19, 15
- Pyruvate metabolism: 18, 23
- Fructose and mannose metabolism: 17, 9
- Tyrosine, Tryptophan, and Phenylalanine Metabolism: 15, 18
- Propanoate metabolism: 15, 19
- Pentose phosphate pathway: 15, 6
- tRNA charging: 15, 16
- Purine and Pyrimidine Biosynthesis: 14, 10
- Tyrosine metabolism: 14, 5
- Transport, extracellular: 14, 5
- Threonine and Lysine Metabolism: 13, 13
- Histidine metabolism: 13, 13
- Valine, leucine and isoleucine degradation: 13, 13
- Citrate cycle (TCA cycle): 12, 10
- Amino sugar and nucleotide sugar metabolism: 12, 9
- Glycerophospholipid metabolism: 12, 5
- Valine, leucine and isoleucine biosynthesis: 12, 11
- Butanoate metabolism: 11, 17
- Pyrimidine metabolism: 11, 12
- Methionine Metabolism: 11, 9
- Folate biosynthesis: 11, 7
- Glycine, serine and threonine metabolism: 11, 11
- Glyoxylate and dicarboxylate metabolism: 11, 9
- Lipopolysaccharide Biosynthesis / Recycling: 11, 8
- Citric Acid Cycle: 10, 10
- alpha-Linolenic acid metabolism: 10, 5
- Pantothenate and CoA biosynthesis: 9, 10
- Tryptophan metabolism: 9, 11
- Cysteine Metabolism: 9, 9
- Cysteine and methionine metabolism: 9, 10
- Valine, leucine, and isoleucine metabolism: 9, 11
- Nitrogen metabolism: 8, 10
- Pentose and glucuronate interconversions: 8, 6
- Lysine biosynthesis: 8, 6
- Phenylalanine, tyrosine and tryptophan biosynthesis: 8, 8
- Folate Metabolism: 8, 9
- Porphyrin and chlorophyll metabolism: 8, 3
- Lipopolysaccharide biosynthesis: 8, 5
- Drug metabolism - other enzymes: 8, 5
- Fatty Acid Metabolism: 7, 5
- Glutathione metabolism: 7, 5
- Alanine and Aspartate Metabolism: 7, 6
- Inorganic Ion Transport and Metabolism: 7, 25
- Transport, Mitochondrial: 7, 4
- Methane metabolism: 6, 5
- Anaplerotic Reactions: 6, 6
- Nucleotides: 6, 5
- NAD Metabolism: 6, 6
- C5-Branched dibasic acid metabolism: 6, 3
- Selenocompound metabolism: 6, 5
- Terpenoid backbone biosynthesis: 6, 3
- Geraniol degradation: 6, 7
- Drug metabolism - cytochrome P450: 6, 3
- Riboflavin metabolism: 5, 5
- Alanine, aspartate and glutamate metabolism: 5, 4
- Fatty acid oxidation: 5, 2
- Lysine metabolism: 5, 8
- Thiamine metabolism: 5, 3
- Peptidoglycan biosynthesis: 5, 4
- Fatty acid elongation: 5, 3
- Primary bile acid biosynthesis: 5, 2
- Xylene degradation: 5, 3
- Ubiquinone and other terpenoid-quinone biosynthesis: 5, 2
- Oxidative Phosphorylation: 4, 9
- Benzoate degradation: 4, 3
- Carbohydrates and related molecules: 4, 5
- Nicotinate and nicotinamide metabolism: 4, 3
- Sulfur metabolism: 4, 5
- Nucleotide Metabolism: 4, 1
- beta-Alanine metabolism: 4, 4
- One carbon pool by folate: 4, 3
- Glycerolipid metabolism: 4, 4
- Biosynthesis of steroids: 4, 3
- Taurine and hypotaurine metabolism: 4, 3
- Fatty Acid Degradation: 4, 4
- Selenoamino acid metabolism: 4, 7
- Toluene degradation: 4, 3
- Transport, Inner Membrane: 4, 9
- Transport, Outer Membrane Porin: 4, 1
- Biosynthesis of unsaturated fatty acids: 4, 2
- Glycine and Serine Metabolism: 3, 3
- Galactose metabolism: 3, 2
- Carbon fixation pathways in prokaryotes: 3, 1
- D-Glutamine and D-glutamate metabolism: 3, 3
- Phenylalanine metabolism: 3, 4
- Valine, leucine and isoleucine degradation;Valine, leucine and isoleucine biosynthesis: 3, 2
- Fatty acid activation: 3, 2
- Starch and sucrose metabolism: 3, 4
- Methylglyoxal Metabolism: 3, 4
- Aminosugar metabolism: 3, 1
- 1,2-propanediol biosynthesis from lactate (engineered): 3, 1
- Naphthalene degradation: 3, 3
- Chlorocyclohexane and chlorobenzene degradation: 3, 3
- Chloroalkane and chloroalkene degradation: 3, 3
- Limonene and pinene degradation: 3, 3
- fatty acid alpha-oxidation I: 3, 2
- fructan biosynthesis: 2, 1
- Glutamate metabolism;Nitrogen metabolism: 2, 3
- Central Metabolism: 2, 1
- Glutamate metabolism;Nitrogen metabolism;Arginine and proline metabolism: 2, 4
- Amino Acid Metabolism: 2, 2
- Glutamate metabolism: 2, 3
- TCA cycle;CO2 fixation: 2, 4
- Aminosugars metabolism: 2, 5
- Glyoxylate Metabolism: 2, 2
- Polyamine metabolism: 2, 1
- Murein Recycling: 2, 2
- Aromatic Compound degradation: 2, 2
- Urea cycle and metabolism of amino groups: 2, 3
- VITAMIN A METABOLISM: 2, 3
- Aromatic Acid Breakdown: 2, 3
- Cyanoamino acid metabolism: 2, 0
- Fatty acid elongation in mitochondria: 2, 1
- TETRAHYDROBIOPTERIN METABOLISM: 2, 2
- Caprolactam degradation: 2, 3
- conversion of succinate to propanoate: 2, 3
- Aminobenzoate degradation: 2, 2
- Vitamins and Cofactor Biosynthesis: 2, 1
- Biosynthesis of ansamycins: 2, 1
- adenosylcobalamin biosynthesis II (aerobic): 2, 1
- Fluorobenzoate degradation: 2, 1
- superpathway of fatty acid biosynthesis II (plant): 2, 4
- superpathway of branched chain amino acid biosynthesis: 2, 1
- aerobic respiration I (cytochrome c): 2, 5
- thiazole biosynthesis II (aerobic bacteria): 2, 2
- ROS Detoxification: 1, 1
- Glycolysis / Gluconeogenesis;Alanine and aspartate metabolism: 1, 4
- Cell wall: 1, 1
- Biomass and maintenance functions: 1, 6
- iron reduction and absorption: 1, 0
- Ascorbate and aldarate metabolism: 1, 1
- NAD/NADH phosphorylation and dephosphorylation: 1, 1
- Cofactor biosynthesis: Riboflavin biosynthesis: 1, 1
- acetyl-CoA biosynthesis II (NADP-dependent pyruvate dehydrogenase): 1, 1
- Carbon fixation;Pyruvate metabolism: 1, 2
- superoxide radicals degradation: 1, 1
- Other Amino Acid Metabolism: 1, 1
- Alanine and aspartate metabolism;Glycine, serine and threonine metabolism: 1, 1
- Urea cycle/amino group metabolism: 1, 0
- Cysteine metabolism;Sulfur metabolism: 1, 1
- Redox Metabolism: 1, 1
- S-methyl-L-methionine cycle: 1, 1
- Inositol Metabolism: 1, 2
- Glutamate metabolism;Glutathione metabolism: 1, 1
- beta-alanine biosynthesis II: 1, 3
- Carbon fixation: 1, 2
- Carbon fixation in photosynthetic organisms: 1, 1
- Synthesis and degradation of ketone bodies: 1, 1
- Xylose Metabolism: 1, 1
- Purine catabolism: 1, 1
- Glycine, serine, alanine, and threonine metabolism: 1, 1
- Glycine, serine and threonine metabolism;Lysine biosynthesis: 1, 1
- Methionine metabolism;Urea cycle and metabolism of amino groups: 1, 1
- L-lysine biosynthesis I: 1, 1
- Nucleotides and nucleic acids: 1, 1
- 1 2 Propanediol Catabolism: 1, 1
- Calvin cycle/Pentose phosphate pathway: 1, 1
- Alternate Carbon and Nitrogen source, Amines and Polyamines Metabolism: 1, 2
- Gluconeogenesis: 1, 1
- Complex Alcohol Metabolism: 1, 1
- Amino acids and related molecules: 1, 1
- Cofactor and Prosthetic Group Biosynthesis, Pantothenate and CoA Biosynthesis: 1, 1
- CoA Catabolism: 1, 2
- Lysine degradation: 1, 2
- Proline Metabolism: 1, 0
- oleate beta-oxidation (isomerase-dependent, yeast): 1, 1
- Purine metabolism (De novo): 1, 1
- Quinone Biosynthesis: 1, 1
- Lipids: 1, 1
- Ethylbenzene degradation: 1, 1
- Styrene degradation: 1, 1
- acetyl-CoA fermentation to butanoate II: 1, 2
- unsaturated, even numbered fatty acid beta-oxidation: 1, 2
- Peptidoglycan Metabolism: 1, 1
- Vitamin B6 metabolism: 1, 1
- L-leucine degradation III: 1, 1
- arsenate detoxification I (glutaredoxin): 1, 1
- Vitamin B12 metabolism: 1, 1
- fluoroacetate and fluorothreonine biosynthesis: 1, 2
- UREA CYCLE: 1, 1
- Transport, chloroplast: 1, 8
- long-chain fatty acid activation: 1, 2
- Energy Metabolism: 1, 2
- Aminoacyl-tRNA biosynthesis: 1, 1
- tRNA Metabolism: 1, 1
- Ether lipid metabolism: 1, 1
- 9-decynoate biosynthesis: 1, 1
- superpathway of chorismate metabolism: 1, 1
- NAD de novo biosynthesis IV (anaerobic): 1, 2
- superpathway of histidine, purine, and pyrimidine biosynthesis: 1, 1
- palmitate biosynthesis I (animals and fungi): 1, 1
- sporopollenin precursors biosynthesis: 1, 0
- TCA cycle VII (acetate-producers): 1, 0
- pyruvate fermentation to propanoate I: 1, 1
- fatty acid salvage: 1, 2
- L-tryptophan degradation V (side chain pathway): 1, 2
- acetoin degradation: 1, 2
- Polyprenyl Metabolism: 1, 0
- L-malate degradation I: 1, 2
- superpathway of pyridoxal 5'-phosphate biosynthesis and salvage: 1, 1
- Retinol metabolism: 1, 2
- Streptomycin biosynthesis: 1, 1
- nitrate reduction I (denitrification): 1, 2
- CoA Biosynthesis: 1, 1
- L-methionine degradation II: 1, 2
- superpathway of fucose and rhamnose degradation: 1, 1
- coenzyme B/coenzyme M regeneration I (methanophenazine-dependent): 1, 2
- octane oxidation: 1, 2
- diethylphosphate degradation: 1, 1
- thiazole component of thiamine diphosphate biosynthesis I: 1, 2
- thiazole biosynthesis I (facultative anaerobic bacteria): 1, 2
- methylerythritol phosphate pathway II: 1, 1
- NAD phosphorylation and dephosphorylation: 1, 2
- superpathway of fatty acid biosynthesis initiation (E. coli): 1, 2
- 5'-deoxyadenosine degradation I: 1, 1
- 5,6-dimethylbenzimidazole biosynthesis II (anaerobic): 1, 1
- coenzyme B/coenzyme M regeneration IV (H2-dependent): 1, 1
- L-lysine degradation VI: 1, 0
- Lipid A-core biosynthesis (E. coli K-12): 1, 0
- superpathway of phospholipid biosynthesis I (bacteria): 1, 0
- Stickland Reaction: 1, 0
- L-cysteine degradation III: 1, 0

Biomass reaction Bacterial Gram-negative biomass reaction: 0.00394668 10-Formyltetrahydrofolate0 [agitata_c] + 0.00394668 5-Methyltetrahydrofolate0 [agitata_c] + 0.00394668 ACP0 [agitata_c] + 0.00729445 Zn2+0 [agitata_c] + 0.00394668 Calomide0 [agitata_c] + 0.487625 L-Alanine0 [agitata_c] + 0.00394668 S-Adenosyl-L-methionine0 [agitata_c] + 0.280784 L-Arginine0 [agitata_c] + 0.228824 L-Asparagine0 [agitata_c] + 0.228824 L-Aspartate0 [agitata_c] + 40.1655 ATP0 [agitata_c] + 0.00729445 Ca2+0 [agitata_c] + 0.00729445 Cl--c0 [agitata_p] + 0.00394668 CoA0 [agitata_c] + 0.00729445 Co2+0 [agitata_c] + 0.013799 core oligosaccharide lipid A [agitata_c] + 0.013799 Peptidoglycan polymer (n subunits) [agitata_c] + 0.0104044 Diisoheptadecanoylphosphatidylethanolamine0 [agitata_c] + 0.0104044 Dianteisoheptadecanoylphosphatidylethanolamine0 [agitata_c] + 0.0104044 Diisoheptadecanoylphosphatidylglycerol [agitata_c] + 0.0104044 Dianteisoheptadecanoylphosphatidylglycerol [agitata_c] + 0.0104044 Stearoylcardiolipin (B. subtilis) [agitata_c] + 0.0104044 Isoheptadecanoylcardiolipin (B. subtilis) [agitata_c] + 0.0104044 Anteisoheptadecanoylcardiolipin (B. subtilis) [agitata_c] + 0.126318 CTP0 [agitata_c] + 0.00729445 Cu2+0 [agitata_c] + 0.0869331 L-Cysteine0 [agitata_c] + 0.0246833 dATP0 [agitata_c] + 0.0254861 dCTP0 [agitata_c] + 0.0254861 dGTP0 [agitata_c] + 0.013799 Bactoprenyl diphosphate0 [agitata_c] + 0.0246833 TTP0 [agitata_c] + 0.00394668 FAD0 [agitata_c] + 0.00729445 Fe2+0 [agitata_c] + 0.00729445 fe30 [agitata_c] + 0.249808 L-Glutamine0 [agitata_c] + 0.249808 L-Glutamate0 [agitata_c] + 0.581552 Glycine0 [agitata_c] + 0.00394668 GSH0 [agitata_c] + 0.203372 GTP0 [agitata_c] + 34.9229 H2O0 [agitata_c] + 0.0899308 L-Histidine0 [agitata_c] + 0.275788 L-Isoleucine0 [agitata_c] + 0.00729445 K+0 [agitata_c] + 0.427671 L-Leucine0 [agitata_c] + 0.325749 L-Lysine0 [agitata_c] + 0.145888 L-Methionine0 [agitata_c] + 0.00729445 Mg0 [agitata_c] + 0.00729445 Mn2+0 [agitata_c] + 0.00394668 NAD0 [agitata_c] + 0.00394668 NADP0 [agitata_c] + 0.0104044 phosphatidylethanolamine dioctadecanoyl0 [agitata_c] + 0.0104044 Phosphatidylglycerol dioctadecanoyl0 [agitata_c] + 0.175865 L-Phenylalanine0 [agitata_c] + 0.00394668 Heme0 [agitata_c] + 0.209839 L-Proline0 [agitata_c] + 0.00394668 Putrescine0 [agitata_c] + 0.00394668 Pyridoxal phosphate [agitata_c] + 0.00394668 Riboflavin0 [agitata_c] + 0.204842 L-Serine0 [agitata_c] + 0.00394668 Siroheme [agitata_c] + 0.00729445 Sulfate0 [agitata_c] + 0.00394668 Spermidine0 [agitata_c] + 0.00394668 Tetrahydrofolate0 [agitata_c] + 0.00394668 TPP0 [agitata_c] + 0.240815 L-Threonine0 [agitata_c] + 0.0539585 L-Tryptophan0 [agitata_c] + 0.130899 L-Tyrosine0 [agitata_c] + 0.136423 UTP0 [agitata_c] + 0.401691 L-Valine0 [agitata_c] + 0.01 agitata_bio1 upper bound [fraction_reaction] => 0.00394668 apo-ACP [agitata_c] + 40 ADP0 [agitata_c] + 0.00394668 Cobinamide0 [agitata_c] + Biomass [agitata_bio] + 0.013799 Peptidoglycan polymer (n-1 subunits) [agitata_c] + 0.00394668 Dimethylbenzimidazole0 [agitata_c] + 40 H+0 [agitata_c] + 39.9927 Phosphate0 [agitata_c] + 0.731928 PPi0 [agitata_c]

Biomass reaction BIOMASS_REACTION: 3e-06 2-dehydro-3-deoxy-6-phosphonato-D-gluconate(3-) [mcaps_c] + 0.006 2-phospho-D-glycerate [mcaps_c] + 0.00015 6-phosphonatooxy-D-gluconate [mcaps_c] + 0.0001 acetyl-CoA(4-) [mcaps_c] + 6e-08 adenosylcobalamin [mcaps_c] + 0.576 L-alanine zwitterion [mcaps_c] + 0.00022 S-adenosyl-L-methionine [mcaps_c] + 0.254 L-argininium(1+) [mcaps_c] + 0.119 L-asparagine zwitterion [mcaps_c] + 0.0698638 Ca(2+) [mcaps_c] + 0.001 citrate [mcaps_c] + 0.214386 Cl(-) [mcaps_c] + 3.15904e-06 Cardiolipin [mcaps_c] + 0.00022 CoA [mcaps_c] + 5.769e-05 Co(2+) [mcaps_c] + 0.002 colipa [mcaps_e] + 0.00186552 Cyclopropaneoctanoic acid 2-hexyl [mcaps_c] + 0.0442589 CTP(3-) [mcaps_c] + 0.00151072 Cu2+ [mcaps_c] + 0.038 Lysteine zwitterion [mcaps_c] + 0.00866366 dATP [mcaps_c] + 0.0157182 dCTP(3-) [mcaps_c] + 0.0144679 dGTP(3-) [mcaps_c] + 0.0128285 hopan-22-ol [mcaps_c] + 0.00882698 dTTP(3-) [mcaps_c] + 0.003 beta-D-fructofuranose 6-phosphate(2-) [mcaps_c] + 0.00022 FAD [mcaps_c] + 0.001 D-fructofuranose 1,6-bisphosphate(4-) [mcaps_c] + 0.0059 Fe(2+) [mcaps_c] + 0.00022 flavin mononucleotide [mcaps_c] + 0.00022 FMNH2 [mcaps_c] + 0.001 fumarate(2-) [mcaps_c] + 0.003 D-glyceraldehyde 3-phosphate [mcaps_c] + 0.002 beta-D-glucose 6-phosphate(2-) [mcaps_c] + 0.249778 D-glucopyranose [mcaps_c] + 0.15 L-glutamine zwitterion [mcaps_c] + 0.519 L-glutamate [mcaps_c] + 0.484 glycine [mcaps_c] + 0.001 D-glycerate [mcaps_c] + 0.00022 glutathione [mcaps_c] + 0.0408467 GTP [mcaps_c] + 0.0155899 palmitate [mcaps_c] + 0.104 L-histidine zwitterion [mcaps_c] + 0.00179858 hpdca [mcaps_c] + 0.242 L-isoleucine zwitterion [mcaps_c] + 0.00016652 myo-inositol [mcaps_c] + 0.176478 K(+) [mcaps_c] + 0.00515564 lanosterol [mcaps_c] + 0.415 L-leucine zwitterion [mcaps_c] + 0.277 L-lysinium(1+) [mcaps_c] + 0.004 (S)-malate [mcaps_c] + 0.13 L-methionine zwitterion [mcaps_c] + 0.123431 Mg(2+) [mcaps_c] + 1.8e-05 Manganese(2+) [mcaps_c] + 0.00106469 nicotinate [mcaps_c] + 0.002 NAD(+) [mcaps_c] + 0.002 NADH(2-) [mcaps_c] + 0.001 NADP(+) [mcaps_c] + 0.001 NADPH [mcaps_c] + 3.4e-05 Nickel [mcaps_c] + 8.548e-05 stearate [mcaps_c] + 0.00014349 Octadecenoate (n-C18:1) [mcaps_c] + 9.37385e-06 Phosphatidylcholine [mcaps_c] + 9.13426e-05 Phosphatidylethanolamin [mcaps_c] + 0.005 phosphoenolpyruvate [mcaps_c] + 0.053 peptido_MC [mcaps_c] + 1.53808e-05 Phosphatidylglycerol [mcaps_c] + 0.185 L-phenylalanine [mcaps_c] + 0.00022 heme b [mcaps_c] + 0.248 L-proline [mcaps_c] + 0.00023422 ptdca [mcaps_c] + 0.015 pyruvate [mcaps_c] + 0.00022 Ubiquinol-8 [mcaps_im] + 0.00019396 riboflavin [mcaps_c] + 0.001 D-ribulose 5-phosphate(2-) [mcaps_c] + 0.246 L-serine [mcaps_c] + 0.0133912 squalene [mcaps_c] + 0.002 succinate(2-) [mcaps_c] + 2.865e-05 Thiamine diphosphate [mcaps_c] + 0.271 L-threonine zwitterion [mcaps_c] + 0.093 L-tryptophan zwitterion [mcaps_c] + 0.0014565 ttdca [mcaps_c] + 0.00017921 ttdcea [mcaps_c] + 0.132 L-tyrosine zwitterion [mcaps_c] + 0.0256077 UTP (3-) [mcaps_c] + 0.36 L-valine zwitterion [mcaps_c] + 0.001 Zinc [mcaps_c] + 0.01 mcaps_BIOMASS_Mcapsulatus upper bound [fraction_reaction] + 0.468 L-aspartate(1-) [mcaps_c] + 23.1119 ATP [mcaps_c] + 17.7758 H2O [mcaps_c] + 0.0391478 Na(+) [mcaps_c] => 0.182825 diphosphate(3-) [mcaps_c] + Biomass [mcaps_medium] + 23.0874 ADP [mcaps_c] + 23.0874 H(+) [mcaps_c] + 22.8874 phosphate [mcaps_c]